One subsystem of Path2Models BMID000000140965, a genome-scale metabolic model of Verrucosispora maris (strain AB-18-032): 3 reactions and 6 genes.
The model assigns no subsystems; reactions are grouped by the KEGG pathway of their KEGG reaction, so a group may be only a fragment of its pathway. Arrows are two-way because the pipeline did not curate directions.

- D-xylulose 5-phosphate(2-) <-> L-ribulose 5-phosphate(2-) in the intracellular. L-ribulose-5-phosphate 4-epimerase (EC 5.1.3.4), encoded by VAB18032_19545 or MetaCyc_GI1P_3016_MONOMER.
- H2O + UDP-D-glucose(2-) + 2 NAD(+) <-> 3 H(+) + 2 NADH(2-) + UDP-alpha-D-glucuronate(3-) in the intracellular. UDP-glucose:NAD+ 6-oxidoreductase (EC 1.1.1.22), encoded by VAB18032_09410 or MetaCyc_GI1P_4059_MONOMER or MetaCyc_GI1P_4067_MONOMER.
- H(+) + NADH(2-) + L-galactono-1,4-lactone <-> L-galactopyranose + NAD(+) in the intracellular. L-galactose:NAD+ 1-oxidoreductase (EC 1.1.1.122, 1.1.1.316), encoded by VAB18032_19675.

Genes: VAB18032_19545, MetaCyc_GI1P_3016_MONOMER, VAB18032_09410, MetaCyc_GI1P_4059_MONOMER, MetaCyc_GI1P_4067_MONOMER, VAB18032_19675

Subsystem: Ascorbate and aldarate metabolism